# Nitrogen metabolism - Erwinia amylovora CFBP1430
KEGG pathway eam00910
Organism: Erwinia amylovora CFBP1430 (Prokaryotes > Bacteria > Enterobacteria > Erwinia)
Derived from the reference map by orthology, which does not show that the pathway is active here.
Class: Metabolism > Energy metabolism

The biological process of the nitrogen cycle is a complex interplay among different microorganisms catalyzing different reactions, where nitrogen is found in various oxidation states ranging from +5 in nitrate to -3 in ammonia. The core nitrogen cycle involves four reduction pathways and two oxidation pathways. Nitrogen fixation is the process of reducing atmospheric molecular nitrogen to ammonia, a biologically useful reduced form incorporated into amino acids and other vital compounds. The ability of fixing atmospheric nitrogen by the nitrogenase enzyme complex is present in restricted prokaryotes (diazotrophs). The other reduction pathways are assimilatory nitrate reduction and dissimilatory nitrate reduction both for conversion to ammonia, and denitrification. Denitrification is a respiration in which nitrate or nitrite is reduced as a terminal electron acceptor under low oxygen or anoxic conditions, producing gaseous nitrogen compounds (N2, NO and N2O) to the atmosphere. The two oxidation pathways are nitrification and anaerobic ammonium oxidation (anammox). Nitrification is the oxidation of ammonia (NH3) with oxygen into nitrite followed by the oxidation of nitrite into nitrate. The first step is performed by ammonia-oxidizing microorganisms (e.g., Nitrosomonas and Nitrosococcus) and the second step by nitrite-oxidizing microorganisms (e.g., Nitrobacter). Anammox is a biochemical process of oxidizing ammonium (NH4+) into dinitrogen gas (N2) using nitrite as an electron acceptor. It occurs in the anammoxosome, a membrane bound compartment inside the cytoplasm, of anammox bacteria (e.g., Planctomycetes).

Reactions:
Ammonia => L-Glutamine. ATP + L-Glutamate + Ammonia <=> ADP + Orthophosphate + L-Glutamine (R00253, EC 6.3.1.2). Catalysed by glutamine synthetase: glnA (EAMY_0036).
L-Glutamate <=> Ammonia. L-Glutamate + NAD+ + H2O <=> 2-Oxoglutarate + Ammonia + NADH + H+ (R00243, EC 1.4.1.3). Catalysed by glutamate dehydrogenase (NAD(P)+): gdhA (EAMY_1755).
L-Glutamate <=> Ammonia. L-Glutamate + NADP+ + H2O <=> 2-Oxoglutarate + Ammonia + NADPH + H+ (R00248, EC 1.4.1.13, 1.4.1.3). Catalysed by glutamate dehydrogenase (NAD(P)+): gdhA; glutamate synthase (NADPH) large chain: gltB (EAMY_0308).
L-Glutamine => L-Glutamate. 2 L-Glutamate + NADP+ <=> L-Glutamine + 2-Oxoglutarate + NADPH + H+ (R00114, EC 1.4.1.13). Catalysed by glutamate synthase (NADPH) large chain: gltB.
CO2 => HCO3-. HCO3- + H+ <=> CO2 + H2O (R10092, EC 4.2.1.1). Catalysed by carbonic anhydrase: cynT (EAMY_1778), yadF1 (EAMY_2797), yadF3 (EAMY_3085).

Compounds on the reference map, across all species:
Oxygen; CO2; Ammonia; L-Glutamate; Formate; L-Glutamine; Nitrite; Carbamoyl phosphate; Hydroxylamine; Nitrate; HCO3-; Formamide; Nitric oxide; Nitrogen; Nitrile; Nitrous oxide; Cyanate; Carbamate; Hydrazine; Nitroalkane

Related pathways:
Arginine biosynthesis; Alanine, aspartate and glutamate metabolism; Cyanoamino acid metabolism; Glyoxylate and dicarboxylate metabolism; Methane metabolism; Other carbon fixation pathways
